1841868.3 (emmamglass/ProbioticsAndWomensHealth): Pyrimidine metabolism
Organism: Provencibacterium massiliense
67 reactions and 56 genes.
The model file names no subsystems; reactions are grouped by the subsystem or pathway that their identifiers have in BiGG, VMH, KEGG or MetaCyc, so a group may be only a fragment of its pathway.
The model names genes by KEGG entries, such as rch:RUM_18730. These are probably homologs, not this organism's own genes.

1. CARBPSYN-RXN, EC 6.3.5.5
   H2CO3 + H2O + 2 ATP + L-Glutamine => Carbamoylphosphate + 2 ADP + Phosphate + L-Glutamate + 2 H+  (cytosol)
   Genes: haxi:HAALTHF_04080n or rch:RUM_18730 or ruj:E5Z56_07315 or drs:DEHRE_04280 or eha:Ethha_0016 or ctc:CTC_01706

2. ASPCARBTRANS-RXN, EC 2.1.3.2
   L-Aspartate + Carbamoylphosphate => Phosphate + H+ + N-Carbamoyl-L-aspartate  (cytosol)
   Genes: rbp:B6259_03370 or bhan:CGC63_08410

3. Dihydroorotase, EC 3.5.2.3
   N-Carbamoyl-L-aspartate + H+ <=> H2O + S-Dihydroorotate  (cytosol)
   Genes: esu:EUS_19960

4. (S)-Dihydroorotate:Nad+ Oxidoreductase, EC 1.3.1.14, 1.3.3.2
   S-Dihydroorotate + NAD <=> NADH + H+ + Orotate  (cytosol)
   Genes: tsu:Tresu_2513 or metc:MTCT_1105 or rus:RBI_I00678

5. OPRT, EC 2.4.2.10
   Orotidylic acid + PPi + H+ <=> Orotate + PRPP  (cytosol)
   Genes: rus:RBI_I00112 or capr:EQM14_08085

6. UMP diphosphorylase, EC 2.4.2.9
   Uracil + PRPP => PPi + H+ + UMP  (cytosol)
   Genes: ccel:CCDG5_1279 or toc:Toce_1016

7. Ump Kinase, EC 2.7.4.14, 2.7.4.22, 2.7.4.4
   ATP + H+ + UMP <=> ADP + UDP  (cytosol)
   Genes: ccel:CCDG5_1101 or rus:RBI_I01656 or awo:Awo_c05220 or rus:RBI_II00034 or byl:A4V09_06825

8. Rxnqt-4150, EC 3.1.3.5
   H2O + UMP => Phosphate + Uridine  (cytosol)
   Genes: pib:BBD41_21415 or elm:ELI_2095

9. Cytidine Deaminase, EC 3.5.4.5
   H2O + H+ + Cytidine <=> NH3 + Uridine  (cytosol)
   Genes: carg:RSJ17_19225 or byl:A4V09_10080

10. ITP:uridine 5'-phosphotransferase, EC 2.7.1.48
   ITP + Uridine <=> H+ + IDP + UMP  (cytosol)
   Genes: ccel:CCDG5_0225 or abat:CFX1CAM_0174

11. ITP:cytidine 5'-phosphotransferase, EC 2.7.1.48
   ITP + Cytidine <=> CMP + H+ + IDP  (cytosol)
   Genes: ccel:CCDG5_0225 or abat:CFX1CAM_0174

12. dUTP:uridine 5'-phosphotransferase, EC 2.7.1.48
   Uridine + dUTP <=> dUDP + H+ + UMP  (cytosol)
   Genes: ccel:CCDG5_0225 or abat:CFX1CAM_0174

13. dGTP:uridine 5'-phosphotransferase, EC 2.7.1.48
   dGTP + Uridine <=> H+ + UMP + dGDP  (cytosol)
   Genes: ccel:CCDG5_0225 or abat:CFX1CAM_0174

14. GTP:uridine 5'-phosphotransferase, EC 2.7.1.48
   GTP + Uridine <=> GDP + H+ + UMP  (cytosol)
   Genes: ccel:CCDG5_0225 or abat:CFX1CAM_0174

15. UTP:uridine 5'-phosphotransferase, EC 2.7.1.48
   UTP + Uridine <=> UDP + H+ + UMP  (cytosol)
   Genes: ccel:CCDG5_0225 or abat:CFX1CAM_0174

16. dCTP:uridine 5'-phosphotransferase, EC 2.7.1.48
   Uridine + dCTP <=> H+ + UMP + dCDP  (cytosol)
   Genes: ccel:CCDG5_0225 or abat:CFX1CAM_0174

17. dTTP:uridine 5'-phosphotransferase, EC 2.7.1.48
   Uridine + TTP <=> H+ + UMP + dTDP  (cytosol)
   Genes: ccel:CCDG5_0225 or abat:CFX1CAM_0174

18. ATP:uridine 5'-phosphotransferase, EC 2.7.1.48
   ATP + Uridine <=> ADP + H+ + UMP  (cytosol)
   Genes: ccel:CCDG5_0225 or abat:CFX1CAM_0174

19. dATP:uridine 5'-phosphotransferase, EC 2.7.1.48
   dATP + Uridine <=> H+ + UMP + dADP  (cytosol)
   Genes: ccel:CCDG5_0225 or abat:CFX1CAM_0174

20. dATP:cytidine 5'-phosphotransferase, EC 2.7.1.48
   dATP + Cytidine <=> CMP + H+ + dADP  (cytosol)
   Genes: ccel:CCDG5_0225 or abat:CFX1CAM_0174

21. dTTP:cytidine 5'-phosphotransferase, EC 2.7.1.48
   TTP + Cytidine <=> dTDP + CMP + H+  (cytosol)
   Genes: ccel:CCDG5_0225 or abat:CFX1CAM_0174

22. Thymidylate Kinase, EC 2.7.4.12, 2.7.4.13, 2.7.4.9
   ATP + H+ + dTMP <=> ADP + dTDP  (cytosol)
   Genes: fpra:CG447_15025

23. Cytidylate Kinase, EC 2.7.4.14, 2.7.4.25
   dCMP + ATP + H+ <=> dCDP + ADP  (cytosol)
   Genes: ccel:CCDG5_1101 or rus:RBI_I01656 or awo:Awo_c05220 or byl:A4V09_06825

24. dCTP:cytidine 5'-phosphotransferase, EC 2.7.1.48
   dCTP + Cytidine <=> CMP + H+ + dCDP  (cytosol)
   Genes: ccel:CCDG5_0225 or abat:CFX1CAM_0174

25. 2'-Deoxycytidine diphosphate:oxidized-thioredoxin 2'-oxidoreductase, EC 1.17.4.1
   CDP + trdrd <=> H2O + dCDP + trdox  (cytosol)
   Genes: eha:Ethha_0229

26. Thioredoxin Reductase (Nadph), EC 1.6.4.5, 1.8.1.9
   NADPH + H+ + trdox <=> NADP + trdrd  (cytosol)
   Genes: elm:ELI_0034 or tfa:BW733_11380 or git:C6V83_10585 or cdf:CD630_21170 or elm:ELI_0642

27. 2'-Deoxyuridine 5'-diphosphate:oxidized-thioredoxin, EC 1.17.4.1
   UDP + trdrd <=> H2O + dUDP + trdox  (cytosol)
   Genes: eha:Ethha_0229

28. dUTP:cytidine 5'-phosphotransferase, EC 2.7.1.48
   dUTP + Cytidine <=> CMP + H+ + dUDP  (cytosol)
   Genes: ccel:CCDG5_0225 or abat:CFX1CAM_0174

29. ATP:dUMP phosphotransferase, EC 2.7.4.4, 2.7.4.9
   ATP + H+ + dUMP <=> ADP + dUDP  (cytosol)
   Genes: fpra:CG447_15025

30. dGTP:cytidine 5'-phosphotransferase, EC 2.7.1.48
   dGTP + Cytidine <=> CMP + H+ + dGDP  (cytosol)
   Genes: ccel:CCDG5_0225 or abat:CFX1CAM_0174

31. Uridine:Phosphate Alpha-D-Ribosyltransferase, EC 2.4.2.2, 2.4.2.3
   Phosphate + Uridine <=> Uracil + Ribose 1-phosphate  (cytosol)
   Genes: rum:CK1_00260 or csb:CLSA_c21580

32. deoxyuridine:orthophosphate 2-deoxy-D-ribosyltransferase, EC 2.4.2.1, 2.4.2.23, 2.4.2.3
   Phosphate + Deoxyuridine <=> Uracil + deoxyribose-1-phosphate  (cytosol)
   Genes: fpra:CG447_13185 or rum:CK1_00260 or csb:CLSA_c21580

33. 2',3'-Cyclic UMP 3'-nucleotidohydrolase, EC 3.1.4.16
   2',3'-Cyclic UMP + H2O <=> 3'-UMP + H+  (cytosol)
   Genes: ova:OBV_40530 or pib:BBD41_21415

34. 3'-nucleotidase (3'-UMP), EC 3.1.3.6
   H2O + 3'-UMP => Uridine + Phosphate  (cytosol)
   Genes: ova:OBV_40530 or pib:BBD41_21415

35. 2',3'-Cyclic CMP 3'-nucleotidohydrolase, EC 3.1.4.16
   2',3'-Cyclic CMP + H2O <=> 3'-CMP + H+  (cytosol)
   Genes: ova:OBV_40530 or pib:BBD41_21415

36. 3'-nucleotidase (3'-cMP), EC 3.1.3.6
   H2O + 3'-CMP => Cytidine + Phosphate  (cytosol)
   Genes: ova:OBV_40530 or pib:BBD41_21415

37. UTP:cytidine 5'-phosphotransferase, EC 2.7.1.48
   UTP + Cytidine <=> UDP + CMP + H+  (cytosol)
   Genes: ccel:CCDG5_0225 or abat:CFX1CAM_0174

38. ATP:cytidine 5'-phosphotransferase, EC 2.7.1.-, 2.7.1.213, 2.7.1.48
   ATP + Cytidine <=> ADP + CMP + H+  (cytosol)
   Genes: ccel:CCDG5_0225 or abat:CFX1CAM_0174

39. GTP:cytidine 5'-phosphotransferase, EC 2.7.1.-, 2.7.1.48
   GTP + Cytidine <=> GDP + CMP + H+  (cytosol)
   Genes: ccel:CCDG5_0225 or abat:CFX1CAM_0174

40. Cytidylate Kinase, EC 2.7.4.14, 2.7.4.25
   ATP + CMP + H+ <=> CDP + ADP  (cytosol)
   Genes: ccel:CCDG5_1101 or rus:RBI_I01656 or awo:Awo_c05220 or byl:A4V09_06825

41. ODCase, EC 4.1.1.23
   H+ + Orotidylic acid => CO2 + UMP  (cytosol)
   Genes: ral:Rumal_2876

42. 5'-Nucleotidase (Dcmp), EC 3.1.3.-, 3.1.3.5
   H2O + dCMP => Phosphate + Deoxycytidine  (cytosol)
   Genes: pib:BBD41_21415 or elm:ELI_2095 or ccel:CCDG5_0105

43. Deoxycytidine aminohydrolase, EC 3.5.4.14, 3.5.4.5
   Deoxycytidine + H2O + H+ <=> Deoxyuridine + NH3  (cytosol)
   Genes: carg:RSJ17_19225 or byl:A4V09_10080

44. ATP:deoxyuridine 5'-phosphotransferase, EC 2.7.1.21
   ATP + Deoxyuridine <=> ADP + H+ + dUMP  (cytosol)
   Genes: cpro:CPRO_02250

45. 5'-Nucleotidase (Dump), EC 3.1.3.5
   H2O + dUMP => Phosphate + Deoxyuridine  (cytosol)
   Genes: pib:BBD41_21415 or elm:ELI_2095 or ccel:CCDG5_0105

46. 5,10-Methylenetetrahydrofolate,Nadph:Dump C-Methyltransferase, EC 2.1.1.148
   5-10-Methylenetetrahydrofolate + dUMP + FADH2 <=> FAD + Tetrahydrofolate + dTMP  (cytosol)
   Genes: ruk:A4V00_12700 or ccl:Clocl_3035

47. 5'-nucleotidase (dTMP), EC 3.1.3.35, 3.1.3.5
   dTMP + H2O => Thymidine + Phosphate  (cytosol)
   Genes: pib:BBD41_21415 or elm:ELI_2095 or ccel:CCDG5_0105

48. ATP:thymidine 5'-phosphotransferase, EC 2.7.1.21
   Thymidine + ATP <=> dTMP + ADP + H+  (cytosol)
   Genes: cpro:CPRO_02250

49. Dcmp Aminohydrolase, EC 3.5.4.12
   H2O + H+ + dCMP <=> NH3 + dUMP  (cytosol)
   Genes: cpy:Cphy_0189

50. Cytidine-5'-Monophosphate Phosphohydrolase, EC 3.1.3.5, 3.1.3.91
   H2O + CMP => Phosphate + Cytidine  (cytosol)
   Genes: pib:BBD41_21415 or elm:ELI_2095

51. Dctp Deaminase, EC 3.5.4.13
   dCTP + H2O + H+ <=> NH3 + dUTP  (cytosol)
   Genes: ele:Elen_1249

52. Dutp Pyrophosphatase, EC 3.6.1.19, 3.6.1.23
   dUTP + H2O => dUMP + PPi + 2 H+  (cytosol)
   Genes: ruj:E5Z56_11020 or rbp:B6259_00285 or hadh:FRZ61_49710 or ntr:B0W44_04475

53. Udpglucose Pyrophosphohydrolase, EC 3.6.1.45, 3.6.1.8, 3.6.1.9
   H2O + UDP-glucose => 2 H+ + Glucose-1-phosphate + UMP  (cytosol)
   Genes: adp:NCTC12871_00084

54. P1,P4-Bis(5'-Uridyl)-Tetraphosphate Uridylohydrolase, EC 3.6.1.17
   UppppU + H2O => UTP + H+ + UMP  (cytosol)
   Genes: hhw:NCTC503_00145

55. CTP aminohydrolase, EC 3.5.4.13
   H2O + CTP + H+ <=> NH3 + UTP  (cytosol)
   Genes: ele:Elen_1249

56. Uridine triphosphate pyrophosphohydrolase, EC 3.6.1.19, 3.6.1.8
   H2O + UTP => PPi + 2 H+ + UMP  (cytosol)
   Genes: adp:NCTC12871_00084

57. CTP synthase, EC 6.3.4.2
   H2O + ATP + L-Glutamine + UTP => ADP + Phosphate + L-Glutamate + CTP + 2 H+  (cytosol)
   Genes: amij:EQM06_09100

58. Ctp Diphosphohydrolase (Diphosphate-Forming), EC 3.6.1.-, 3.6.1.65, 3.6.1.8
   CTP + H2O => PPi + CMP + 2 H+  (cytosol)
   Genes: adp:NCTC12871_00084

59. Utp:Ammonia Ligase (Adp-Forming), EC 6.3.4.2
   ATP + NH3 + UTP => ADP + Phosphate + CTP + 2 H+  (cytosol)
   Genes: amij:EQM06_09100

60. 5-Methylcytosine aminohydrolase, EC 3.5.4.1
   5-Methylcytosine + H2O + H+ <=> Thymine + NH3  (cytosol)
   Genes: loki:Lokiarch_40350

61. Cytosine aminohydrolase, EC 3.5.4.1
   Cytosine + H2O + H+ => NH3 + Uracil  (cytosol)
   Genes: loki:Lokiarch_40350

62. (Z)-3-ureidoacrylate-peracid amidohydrolase, EC 3.5.1.-, 3.5.1.110
   (2Z)-3-(carbamoylamino)prop-2-eneperoxoic acid + H2O <=> (2Z)-3-aminoprop-2-eneperoxoic acid + H+ + Carbamate  (cytosol)
   Genes: salc:C2138_13015

63. Ureidoacrylate Amidohydrolase, EC 3.5.1.110
   (2Z)-3-(carbamoylamino)prop-2-enoate + H2O => (2Z)-3-aminoprop-2-enoate + H+ + Carbamate  (cytosol)
   Genes: salc:C2138_13015

64. Dihydropyrimidinase, EC 3.5.2.2
   Hydrouracil + H2O <=> H+ + 3-Ureidopropanoate  (cytosol)
   Genes: bsol:FSW04_12765

65. Beta-ureidopropionase, EC 3.5.1.6
   3-Ureidopropanoate + H2O + 2 H+ => CO2 + NH3 + beta-Alanine  (cytosol)
   Genes: rbn:RBXJA2T_00395

66. 5,6-Dihydrothymine amidohydrolase, EC 3.5.2.2
   Dihydrothymine + H2O <=> 3-Ureidoisobutyrate + H+  (cytosol)
   Genes: bsol:FSW04_12765

67. 3-Ureidoisobutyrate amidohydrolase, EC 3.5.1.6
   3-Ureidoisobutyrate + H2O + 2 H+ => L-3-Amino-isobutyrate + CO2 + NH3  (cytosol)
   Genes: rbn:RBXJA2T_00395